One subsystem of Anaerotruncus colihominis DSM 17241 (cgj-tang/MAMBO_MCMC_run), a genome-scale metabolic model of Anaerotruncus colihominis DSM 17241: 5 reactions and 10 genes.
The model file names no subsystems; reactions are grouped by the subsystem or pathway that their identifiers have in BiGG, VMH, KEGG or MetaCyc, so a group may be only a fragment of its pathway.

1. aminopropanol dehydrogenase, EC 1.1.1.75
   ammonioacetone + proton + Nicotinamide adenine dinucleotide - reduced → 1-Aminopropan-2-ol + Nicotinamide adenine dinucleotide  (cytosol)

2. aspartate kinase, irreversible
   L-aspartate(1-) + ATP → 4-Phospho-L-aspartate + ADP  (cytosol)
   Genes: 445972.6.peg.3688 [g117]

3. homoserine dehydrogenase (NADH), EC 1.1.1.3
   L-homoserine + Nicotinamide adenine dinucleotide ⇌ L-Aspartate 4-semialdehyde + proton + Nicotinamide adenine dinucleotide - reduced  (cytosol)
   Genes: 445972.6.peg.3690 [g360]

4. 3-Phospho-D-glycerateNAD+ 2-oxidoreductase, EC 1.1.1.95
   3-Phospho-D-glycerate + Nicotinamide adenine dinucleotide ⇌ 3-phosphonatooxypyruvate(3-) + proton + Nicotinamide adenine dinucleotide - reduced  (cytosol)
   Genes: 445972.6.peg.1598 [g496] or 445972.6.peg.1666 [g497] or 445972.6.peg.1783 [g498] or 445972.6.peg.2452 [g499] or 445972.6.peg.319 [g500] or 445972.6.peg.3683 [g501] or 445972.6.peg.622 [g502]

5. Threonine Aldolase, EC 4.1.2.5
   L-threonine ⇌ acetaldehyde + Glycine  (cytosol)
   Genes: 445972.6.peg.3458 [g610]

Subsystem: Glycine, serine, alanine, and threonine metabolism